AGORA2 Salmonella enterica subsp enterica serovar Heidelberg str SL486: Phenylalanine metabolism
Organism: Salmonella enterica subsp enterica serovar Heidelberg str SL486
20 reactions and 35 genes.

- D-Erythrose 4-phosphate + H2O + Phosphoenolpyruvate -> 2-Dehydro-3-deoxy-D-arabino-heptonate 7-phosphate + phosphate in the cytosol. 3-deoxy-D-arabino-heptulosonate 7-phosphate synthetase (EC 4.1.2.15), encoded by unknown gene and (SEHB_RS02840 or SEHB_RS20005 or SEHB_RS03850) and unknown gene. MetaNetX MNXR1486.
- 2-Dehydro-3-deoxy-D-arabino-heptonate 7-phosphate -> 3-Dehydroquinate + phosphate in the cytosol. 3-dehydroquinate synthase (EC 4.2.3.4), encoded by SEHB_RS07060 or WP_000439824.1. MetaNetX MNXR1594.
- 3-Dehydroquinate -> 3-Dehydroshikimate + H2O in the cytosol. 3-dehydroquinate dehydratase, irreversible (EC 4.2.1.10), encoded by SEHB_RS03905. MetaNetX MNXR55233.
- 3-Dehydroshikimate + H+ + NADPH <-> NADP+ + Shikimate in the cytosol. shikimate dehydrogenase (EC 1.1.1.25), encoded by SEHB_RS22375 or SEHB_RS03910 or WP_000166716.1 or SEHB_RS22480 or WP_000451199.1 or WP_000383488.1. MetaNetX MNXR55917.
- NAD+ + Shikimate <-> 3-Dehydroshikimate + H+ + NADH in the cytosol. shikimate:NAD+ 3-oxidoreductase, encoded by WP_000383488.1.
- ATP + Shikimate -> ADP + H+ + Shikimate 5-phosphate in the cytosol. shikimate kinase (EC 2.7.1.71), encoded by (SEHB_RS23400 or SEHB_RS07065) or SEHB_RS00975 or (WP_000818621.1 or WP_000983570.1). MetaNetX MNXR4842.
- Phosphoenolpyruvate + Shikimate 5-phosphate <-> 5-O-(1-Carboxyvinyl)-3-phosphoshikimate + phosphate in the cytosol. 3-phosphoshikimate 1-carboxyvinyltransferase (EC 2.5.1.19), encoded by SEHB_RS03740. MetaNetX MNXR4464.
- 5-O-(1-Carboxyvinyl)-3-phosphoshikimate -> chorismate + phosphate in the cytosol. chorismate synthase (EC 4.2.3.5), encoded by WP_000918456.1 or SEHB_RS10775. MetaNetX MNXR1160.
- chorismate -> Prephenate in the cytosol. chorismate mutase (EC 5.4.99.5), encoded by WP_000617978.1 or SEHB_RS18635. MetaNetX MNXR1159.
- L-Arogenate + 2-Oxoglutarate <-> L-glutamate + Prephenate in the cytosol. L-arogenate aminotransferase, encoded by SEHB_RS13075 or WP_000581216.1.
- 2-Oxoglutarate + L-phenylalanine <-> L-glutamate + keto-phenylpyruvate in the cytosol. Phenylalanine Transaminase (EC 2.6.1.1, 2.6.1.42, 2.6.1.5, 2.6.1.57, 2.6.1.58, 2.6.1.9), encoded by SEHB_RS15655 or (unknown gene and (WP_000102712.1 or SEHB_RS09215)). Rhea 25155; KEGG R00694; MetaNetX MNXR102631.
- L-Arogenate + Oxaloacetate <-> L-aspartate + Prephenate in the cytosol. L-arogenate:2-oxoglutarate aminotransferase (EC 2.6.1.57), encoded by SEHB_RS15655 or SEHB_RS18810. MetaNetX MNXR8691.
- H+ + Prephenate -> CO2 + H2O + keto-phenylpyruvate in the cytosol. prephenate dehydratase (EC 4.2.1.51), encoded by SEHB_RS19990. MetaNetX MNXR4404.
- NADP+ + Quinate <-> 3-Dehydroquinate + H+ + NADPH in the cytosol. L-quinate:NADP+ 3-oxidoreductase, encoded by WP_000383488.1.
- NAD+ + Quinate <-> 3-Dehydroquinate + H+ + NADH in the cytosol. Quinate:NAD+ 5-oxidoreductase, encoded by WP_000383488.1.
- H2O + 2-Hydroxy-6-oxonona-2,4-diene-1,9-dioate -> H+ + 2-Oxopent-4-enoate + Succinate in the cytosol. 2-hydroxy-6-ketonona-2,4-dienedioic acid hydrolase (EC 3.7.1.-), encoded by SEHB_RS08990. MetaNetX MNXR71753.
- H2O + 2-hydroxy-6-ketononatrienedioate -> Fumarate + H+ + 2-Oxopent-4-enoate in the cytosol. 2-hydroxy-6-ketononotrienedioate hydrolase (EC 3.7.1.14), encoded by SEHB_RS08990. MetaNetX MNXR79300.
- H+ + L-phenylalanine -> CO2 + 2-phenylethanamine in the cytosol. L-Phenylalanine Carboxy-Lyase (EC 4.1.1.28, 4.1.1.53), encoded by SEHB_RS17635 or WP_001005548.1. Rhea 19720; KEGG R00699; MetaNetX MNXR102650.
- H2O + O2 + 2-phenylethanamine -> Hydrogen peroxide + Ammonium + phenylacetaldehyde in the cytosol. Phenethylamine Oxidase (EC 1.4.3.21, 1.4.3.4, 1.4.3.6), encoded by WP_001094307.1. Rhea 25268; KEGG R02613; MetaNetX MNXR102461.
- L-phenylalanine <-> trans-Cinnamate + Ammonium in the cytosol. L-Phenylalanine ammonia-lyase, encoded by WP_001095241.1 or SEHB_RS02995.

Genes: WP_000617978.1, SEHB_RS18635, WP_000918456.1, SEHB_RS10775, SEHB_RS02840, SEHB_RS20005, SEHB_RS03850, SEHB_RS07060, WP_000439824.1, SEHB_RS03905, SEHB_RS08990, SEHB_RS13075, WP_000581216.1, SEHB_RS15655, SEHB_RS18810, WP_001094307.1, WP_000102712.1, SEHB_RS09215, SEHB_RS17635, WP_001005548.1, SEHB_RS19990, SEHB_RS03740, WP_001095241.1, SEHB_RS02995, WP_000383488.1, SEHB_RS22375, SEHB_RS03910, WP_000166716.1, SEHB_RS22480, WP_000451199.1, SEHB_RS23400, SEHB_RS07065, SEHB_RS00975, WP_000818621.1, WP_000983570.1